GCF_964249795.1 (pascalaldo/bigg_models_data): NAD Metabolism
Organism: an organism or community that the file does not name
3 reactions and 5 genes.
The model file names no subsystems; reactions are grouped by the subsystem or pathway that their identifiers have in BiGG, VMH, KEGG or MetaCyc, so a group may be only a fragment of its pathway.

1. Deamino-NAD+ nucleotidohydrolase, EC 3.6.1.22, 3.6.1.9
   Deamino-NAD+ + H2O -> AMP + 2 H+ + Nicotinate D-ribonucleotide  (cytosol)
   Genes: CLOINNGCF_964249795_04810

2. Nicotinate-mononucleotide adenylyltransferase, EC 6.3.5.1
   ATP + Deamino-NAD+ + L-Glutamine + H2O -> AMP + L-Glutamate + H+ + Nicotinamide adenine dinucleotide + Diphosphate  (cytosol)
   Genes: CLOINNGCF_964249795_10075 or CLOINNGCF_964249795_10310

3. Purine nucleoside phosphorylase, EC 2.4.2.1
   Phosphate + N Ribosylnicotinamide <-> H+ + Nicotinamide + Alpha-D-Ribose 1-phosphate  (cytosol)
   Genes: CLOINNGCF_964249795_01200 or CLOINNGCF_964249795_19700

Genes: CLOINNGCF_964249795_04810, CLOINNGCF_964249795_10075, CLOINNGCF_964249795_10310, CLOINNGCF_964249795_01200, CLOINNGCF_964249795_19700